Pathway: D-Amino acid metabolism - Methanosarcina barkeri Wiesmoor
KEGG pathway mbw00470
Organism: Methanosarcina barkeri Wiesmoor (Prokaryotes > Archaea > Methanobacteriota > Methanosarcina)
Derived from the reference map by orthology, which does not show that the pathway is active here.
Class: Metabolism > Metabolism of other amino acids

[Reactions]
- D-Glutamine => D-Glutamate. D-Glutamine + H2O <=> D-Glutamate + Ammonia (R01579, EC 3.5.1.2). Catalysed by phosphoribosylformylglycinamidine synthase subunit PurQ / glutaminase: MSBRW_1970.
- meso-2,6-Diaminoheptanedioate => L-Lysine. meso-2,6-Diaminoheptanedioate <=> L-Lysine + CO2 (R00451, EC 4.1.1.20). Catalysed by diaminopimelate decarboxylase: MSBRW_3089.
